Alanine and aspartate metabolism in Saccharomyces cerevisiae S288C
Subsystem of iTO977 (Fxe/biomodels), a genome-scale metabolic model of Saccharomyces cerevisiae S288C. It holds 9 reactions and 10 genes.

- homocysteine_C4H9NO2S + S-adenosyl-L-methionine_C15H22N6O5S → L-methionine_C5H11NO2S + S-adenosyl-L-homocysteine_C14H20N6O5S in the cytoplasm. Homocysteine S-methyltransferase 1 (EC 2.1.1.10), encoded by MHT1 [YLL062C] or SAM4 [YPL273W].
- L-glutamate_C5H9NO4 + oxaloacetate_C4H4O5 ⇌ L-aspartate_C4H7NO4 + 2-oxoglutarate_C5H6O5 in the peroxisome. Aspartate aminotransferase, peroxisomal, encoded by AAT2 [YLR027C].
- acetyl-CoA_C23H38N7O17P3S + carnitinium_C7H15NO3 → coenzyme A_C21H36N7O16P3S + O-acetylcarnitine_C9H17NO4 in the peroxisome. Carnitine O-acetyltransferase, peroxisomal (EC 2.3.1.7), encoded by CAT2 [YML042W].
- glutamate_C5H9NO4 + oxaloacetate_C4H4O5 ⇌ 2-oxoglutarate_C5H6O5 + L-aspartate_C4H7NO4 in the mitochondrion. Aspartate aminotransferase, mitochondrial (EC 2.6.1.1), encoded by AAT1 [YKL106W].
- pyruvate_C3H4O3 + glutamate_C5H9NO4 ⇌ 2-oxoglutarate_C5H6O5 + L-alanine_C3H7NO2 in the mitochondrion. Probable alanine aminotransferase, mitochondrial (EC 2.6.1.2), encoded by ALT1 [YLR089C].
- coenzyme A_C21H36N7O16P3S + O-acetylcarnitine_C9H17NO4 → carnitinium_C7H15NO3 + acetyl-CoA_C23H38N7O17P3S in the mitochondrion. Putative mitochondrial carnitine O-acetyltransferase (EC 2.3.1.7), encoded by YAT1 [YAR035W].
- L-glutamine_C5H10N2O3 + L-aspartate_C4H7NO4 + ATP_C10H16N5O13P3 → diphosphate_H4O7P2 + L-glutamate_C5H9NO4 + L-asparagine_C4H8N2O3 + AMP_C10H14N5O7P in the cytoplasm. Asparagine synthetase [glutamine-hydrolyzing] 1 (EC 6.3.5.4), encoded by ASN2 [YGR124W] or ASN1 [YPR145W].
- oxaloacetate_C4H4O5 + L-glutamate_C5H9NO4 ⇌ 2-oxoglutarate_C5H6O5 + L-aspartate_C4H7NO4 in the cytoplasm. Aspartate aminotransferase, cytoplasmic (EC 2.6.1.1), encoded by AAT2 [YLR027C].
- pyruvate_C3H4O3 + L-glutamate_C5H9NO4 ⇌ 2-oxoglutarate_C5H6O5 + L-alanine_C3H7NO2 in the cytoplasm. Probable alanine aminotransferase (EC 2.6.1.2), encoded by ALT2 [YDR111C].

Genes: MHT1, SAM4, ASN2, ASN1, AAT2, CAT2, AAT1, YAT1, ALT1, ALT2